One subsystem of AGORA2 Enterococcus casseliflavus EC30, a genome-scale metabolic model of Enterococcus casseliflavus EC30, version 2.01: 13 reactions and 16 genes.

reaction | equation | compartment | EC | gene rule | PMID
aspartate kinase, irreversible | L-aspartate + ATP => 4-Phospho-L-aspartate + ADP | cytosol | - | EGAG_RS00095 | -
aspartate-semialdehyde dehydrogenase | L-Aspartate 4-semialdehyde + Nicotinamide adenine dinucleotide phosphate + hydrogenphosphate <=> 4-Phospho-L-aspartate + proton + Nicotinamide adenine dinucleotide phosphate - reduced | cytosol | 1.2.1.11 | EGAG_RS10125 | -
glycine cleavage complex | S-Aminomethyldihydrolipoylprotein + 5,6,7,8-Tetrahydrofolate => Dihydrolipolprotein + 5,10-Methylenetetrahydrofolate + Ammonium | cytosol | 2.1.2.10 | EGAG_RS09435 and unknown gene | -
glycine-cleavage complex | Dihydrolipolprotein + Nicotinamide adenine dinucleotide => proton + Lipoylprotein + Nicotinamide adenine dinucleotide - reduced | cytosol | 1.8.1.4 | (unknown gene and EGAG_RS09435) or (unknown gene and EGAG_RS09435 and unknown gene) | -
Glycine Hydroxymethyltransferase, Reversible | L-serine + 5,6,7,8-Tetrahydrofolate <=> Glycine + Water + 5,10-Methylenetetrahydrofolate | cytosol | 2.1.2.1 | EGAG_RS09370 | -
homoserine dehydrogenase (NADH) | L-homoserine + Nicotinamide adenine dinucleotide <=> L-Aspartate 4-semialdehyde + proton + Nicotinamide adenine dinucleotide - reduced | cytosol | 1.1.1.3 | EGAG_RS03440 | -
homoserine dehydrogenase (NADPH) | L-homoserine + Nicotinamide adenine dinucleotide phosphate <=> L-Aspartate 4-semialdehyde + proton + Nicotinamide adenine dinucleotide phosphate - reduced | cytosol | 1.1.1.3 | EGAG_RS03440 | -
homoserine kinase | ATP + L-homoserine => ADP + proton + O-phosphonato-L-homoserine(2-) | cytosol | 2.7.1.39 | EGAG_RS03450 | -
Threonine Synthase | Water + O-phosphonato-L-homoserine(2-) => hydrogenphosphate + L-threonine | cytosol | 4.2.3.1 | EGAG_RS03445 | -
L-Threonine Deaminase | L-threonine => 2-Oxobutanoate + Ammonium | cytosol | 4.3.1.19 | EGAG_RS13645 or EGAG_RS12540 | -
3-Phospho-D-glycerateNAD+ 2-oxidoreductase | 3-Phospho-D-glycerate + Nicotinamide adenine dinucleotide <=> 3-phosphonatooxypyruvate(3-) + proton + Nicotinamide adenine dinucleotide - reduced | cytosol | 1.1.1.95 | EGAG_RS10095 or EGAG_RS13085 or EGAG_RS10485 or EGAG_RS11195 or EGAG_RS01960 | -
Phosphoserine Transaminase | 3-phosphonatooxypyruvate(3-) + L-glutamate => 2-Oxoglutarate + O-Phospho-L-serine | cytosol | 2.6.1.52 | EGAG_RS10090 | -
serine-pyruvate aminotransferase | Pyruvate + L-serine <=> L-alanine + 3-hydroxypyruvate | cytosol | 2.6.1.51 | EGAG_RS01220 and EGAG_RS01220 | -

Subsystem: Glycine, serine, alanine, and threonine metabolism